Cardiolipin Biosynthesis CL(18:2(9Z,11Z)/18:2(9Z,11Z)/18:1(9Z)/18:2(9Z,12Z)) (SMP0294111)

Organism: Mus musculus
Category: Metabolite Pathway / Metabolic

Summary:
Cardiolipin (CL) is an important component of the inner mitochondrial membrane where it constitutes about 20% of the total lipid composition. It is essential for the optimal function of numerous enzymes that are involved in mitochondrial energy metabolism (Wikipedia). Cardiolipin biosynthesis occurs mainly in the mitochondria, but there also exists an alternative synthesis route for CDP-diacylglycerol that takes place in the endoplasmic reticulum. This second route may supplement this pathway. All membrane-localized enzymes are coloured dark green in the image. First, dihydroxyacetone phosphate (or glycerone phosphate) from glycolysis is used by the cytosolic enzyme glycerol-3-phosphate dehydrogenase [NAD(+)] to synthesize sn-glycerol 3-phosphate. Second, the mitochondrial outer membrane enzyme glycerol-3-phosphate acyltransferase esterifies an acyl-group to the sn-1 position of sn-glycerol 3-phosphate to form 1-acyl-sn-glycerol 3-phosphate (lysophosphatidic acid or LPA). Third, the enzyme 1-acyl-sn-glycerol-3-phosphate acyltransferase converts LPA into phosphatidic acid (PA or 1,2-diacyl-sn-glycerol 3-phosphate) by esterifying an acyl-group to the sn-2 position of the glycerol backbone. PA is then transferred to the inner mitochondrial membrane to continue cardiolipin synthesis. Fourth, magnesium-dependent phosphatidate cytidylyltransferase catalyzes the conversion of PA into CDP-diacylglycerol. Fifth, CDP-diacylglycerol--glycerol-3-phosphate 3-phosphatidyltransferase synthesizes phosphatidylglycerophosphate (PGP). Sixth, phosphatidylglycerophosphatase and protein-tyrosine phosphatase dephosphorylates PGP to form phosphatidylglycerol (PG). Last, cardiolipin synthase catalyzes the synthesis of cardiolipin by transferring a phosphatidyl group from a second CDP-diacylglycerol to PG. It requires a divalent metal cation cofactor.

References:
PMID 3027100, PMID 3755721, PMID 3015943, PMID 1721057, PMID 16682971, PMID 16141072